Limosilactobacillus_frumenti_MAG_01_testmultiplegenomes (TheMEMOLab/SalmonMicrobialGenomeAtlas_SMGA): Folate metabolism
Organism: Limosilactobacillus frumenti
15 reactions and 11 genes.

- Dihydroneopterin → 2-Amino-4-hydroxy-6-hydroxymethyl-7,8-dihydropteridine + glycolaldehyde in the cytosol. dihydroneopterin aldolase, encoded by Limosilactobacillus_frumenti_MAG_01__testmultiplegenomes.RAST.CDS.136.
- 2-Amino-4-hydroxy-6-hydroxymethyl-7,8-dihydropteridine + 4-Aminobenzoate → Dihydropteroate + H2O in the cytosol. dihydropteroate synthase, encoded by Limosilactobacillus_frumenti_MAG_01__testmultiplegenomes.RAST.CDS.997 or Limosilactobacillus_frumenti_MAG_01__testmultiplegenomes.RAST.CDS.137.
- ATP + Dihydropteroate + L-glutamate → ADP + 7,8-Dihydrofolate + H+ + phosphate in the cytosol. dihydrofolate synthase (EC 6.3.2.12, 6.3.2.17), encoded by (Limosilactobacillus_frumenti_MAG_01__testmultiplegenomes.RAST.CDS.1371 or Limosilactobacillus_frumenti_MAG_01__testmultiplegenomes.RAST.CDS.139) and (Limosilactobacillus_frumenti_MAG_01__testmultiplegenomes.RAST.CDS.139 or Limosilactobacillus_frumenti_MAG_01__testmultiplegenomes.RAST.CDS.1371).
- 7,8-Dihydrofolate + NADP+ ⇌ Folate + NADPH in the cytosol. dihydrofolate reductase, encoded by Limosilactobacillus_frumenti_MAG_01__testmultiplegenomes.RAST.CDS.205.
- 7,8-Dihydrofolate + H+ + NADPH ⇌ NADP+ + 5,6,7,8-Tetrahydrofolate in the cytosol. Dihydrofolate Reductase (EC 1.5.1.3), encoded by Limosilactobacillus_frumenti_MAG_01__testmultiplegenomes.RAST.CDS.205.
- ATP + Formate + 5,6,7,8-Tetrahydrofolate → 10-Formyltetrahydrofolate + ADP + phosphate in the cytosol. Formate-Tetrahydrofolate Ligase, encoded by Limosilactobacillus_frumenti_MAG_01__testmultiplegenomes.RAST.CDS.253.
- 10-Formyltetrahydrofolate + ATP + 4 L-glutamate → 10-formyltetrahydrofolate-[Glu](5) + ADP + 3 H2O + H+ + phosphate in the cytosol. Folylpolyglutamate Synthetase (10Fthf), encoded by (Limosilactobacillus_frumenti_MAG_01__testmultiplegenomes.RAST.CDS.139 or Limosilactobacillus_frumenti_MAG_01__testmultiplegenomes.RAST.CDS.1371) and (Limosilactobacillus_frumenti_MAG_01__testmultiplegenomes.RAST.CDS.1371 or Limosilactobacillus_frumenti_MAG_01__testmultiplegenomes.RAST.CDS.139).
- N2-Formyl-N1-(5-phospho-D-ribosyl)glycinamide + 2 H+ + 5,6,7,8-Tetrahydrofolate ⇌ N1-(5-Phospho-D-ribosyl)glycinamide + H2O + 5,10-Methenyltetrahydrofolate in the cytosol. rxn03005, encoded by Limosilactobacillus_frumenti_MAG_01__testmultiplegenomes.RAST.CDS.700.
- 2-Amino-4-hydroxy-6-hydroxymethyl-7,8-dihydropteridine + ATP → 2-Amino-4-hydroxy-6-hydroxymethyl-7,8-dihydropteridine diphosphate + AMP + H+ in the cytosol. 2-amino-4-hydroxy-6-hydroxymethyldihydropteridine diphosphokinase, encoded by Limosilactobacillus_frumenti_MAG_01__testmultiplegenomes.RAST.CDS.137.
- 2-Amino-4-hydroxy-6-hydroxymethyl-7,8-dihydropteridine diphosphate + 4-Aminobenzoate → Dihydropteroate + Diphosphate in the cytosol. dihydropteroate synthase (EC 2.5.1.15), encoded by Limosilactobacillus_frumenti_MAG_01__testmultiplegenomes.RAST.CDS.997 or Limosilactobacillus_frumenti_MAG_01__testmultiplegenomes.RAST.CDS.137.
- 5-Methyltetrahydrofolate + NADP+ ⇌ 2 H+ + 5,10-Methylenetetrahydrofolate + NADPH in the cytosol. methylenetetrahydrofolate reductase NADPH2, no gene assigned.
- GTP + H2O → Formamidopyrimidine nucleoside triphosphate in the cytosol. GTP 7, 8-8, 9-Dihydrolase (EC 3.5.4.16), encoded by Limosilactobacillus_frumenti_MAG_01__testmultiplegenomes.RAST.CDS.138.
- Formamidopyrimidine nucleoside triphosphate + H2O → 2,5-Diaminopyrimidine nucleoside triphosphate + Formate + H+ in the cytosol. Formamidopyrimidine Nucleoside Triphosphate 7, 8-8, 9-Dihydrolase (EC 3.5.4.16), encoded by Limosilactobacillus_frumenti_MAG_01__testmultiplegenomes.RAST.CDS.138.
- 2,5-Diaminopyrimidine nucleoside triphosphate → 2,5-Diamino-6-(5-triphosphoryl-3,4-trihydroxy-2-oxopentyl)- amino-4-oxopyrimidine in the cytosol. GTP 7, 8-8, 9-Dihydrolase (EC 3.5.4.16), encoded by Limosilactobacillus_frumenti_MAG_01__testmultiplegenomes.RAST.CDS.138 or Limosilactobacillus_frumenti_MAG_01__testmultiplegenomes.RAST.CDS.868.
- 7,8-dihydroneopterin 3-triphosphate(4-) + H2O → 2,5-Diamino-6-(5-triphosphoryl-3,4-trihydroxy-2-oxopentyl)- amino-4-oxopyrimidine in the cytosol. 2-Amino-4-Hydroxy-6- (Erythro-1, 2, 3-Trihydroxypropyl) Dihydropteridine Triphosphate 7, 8-8, 9-Dihydrolase (EC 3.5.4.16), encoded by Limosilactobacillus_frumenti_MAG_01__testmultiplegenomes.RAST.CDS.971 or Limosilactobacillus_frumenti_MAG_01__testmultiplegenomes.RAST.CDS.138.